# Metabolic pathways - Runella slithyformis (part 8 of 8)
KEGG pathway rsi01100
Organism: Runella slithyformis (Prokaryotes > Bacteria > Bacteroidota > Runella)
The steps and any description are KEGG's general ones. This genome's genes are matched to them by orthology.

Further reactions
Nitrile <=> Ammonia. Nitrile + 2 H2O <=> Carboxylate + Ammonia (R00540, EC 3.5.5.1). Catalysed by nitrilase: Runsl_5495.
L-Asparagine <=> L-Aspartate. ATP + L-Aspartate + L-Glutamine + H2O <=> AMP + Diphosphate + L-Asparagine + L-Glutamate (R00578, EC 6.3.5.4). Catalysed by asparagine synthase (glutamine-hydrolysing): Runsl_3487, Runsl_4594.
ITP <=> IMP. ITP + H2O <=> IMP + Diphosphate (R00720, EC 3.6.1.66). Catalysed by XTP/dITP diphosphohydrolase: Runsl_2381.
ITP <=> IDP. ATP + IDP <=> ADP + ITP (R00722, EC 2.7.4.6). Catalysed by nucleoside-diphosphate kinase: Runsl_2377.
Sucrose 6'-phosphate <=> UDP-glucose. UDP-glucose + D-Fructose 6-phosphate <=> UDP + Sucrose 6'-phosphate (R00766, EC 2.4.1.14). Catalysed by sucrose-phosphate synthase: Runsl_4419.
D-Sorbitol <=> D-Fructose. D-Sorbitol + NAD+ <=> D-Fructose + NADH + H+ (R00875, EC 1.1.1.14). Catalysed by L-iditol 2-dehydrogenase: Runsl_0499.
Dolichyl phosphate D-mannose <=> GDP-mannose + Dolichyl phosphate. GDP-mannose + Dolichyl phosphate <=> GDP + Dolichyl phosphate D-mannose (R01009, EC 2.4.1.83). Catalysed by dolichol-phosphate mannosyltransferase: Runsl_1452, Runsl_1521.
D-Ribose <=> D-Ribose 5-phosphate. ATP + D-Ribose <=> ADP + D-Ribose 5-phosphate (R01051, EC 2.7.1.15). Catalysed by ribokinase: Runsl_4755.
ADP-ribose <=> D-Ribose 5-phosphate. ADP-ribose + H2O <=> AMP + D-Ribose 5-phosphate (R01054, EC 3.6.1.13, 3.6.1.-). Catalysed by ADP-ribose diphosphatase: Runsl_2339.
O-Acetyl-L-homoserine <=> L-Homocysteine. O-Acetyl-L-homoserine + Hydrogen sulfide <=> L-Homocysteine + Acetate (R01287, EC 2.5.1.49). Catalysed by O-acetylhomoserine (thiol)-lyase: Runsl_5387.
2-Oxosuccinamate <=> Oxaloacetate. 2-Oxosuccinamate + H2O <=> Oxaloacetate + Ammonia (R00348, EC 3.5.1.3). Catalysed by omega-amidase: Runsl_5555.
Acyl-[acyl-carrier protein] <=> trans-2,3-Dehydroacyl-[acyl-carrier protein]. Acyl-[acyl-carrier protein] + NADP+ <=> trans-2,3-Dehydroacyl-[acyl-carrier protein] + NADPH + H+ (R01404, EC 1.3.1.10). Catalysed by enoyl-[acyl-carrier protein] reductase I: Runsl_5185.
1,4-beta-D-Xylan <=> D-Xylose. D-Xylose + 1,4-beta-D-Xylan <=> 1,4-beta-D-Xylan + H2O (R01433, EC 3.2.1.37). Catalysed by xylan 1,4-beta-xylosidase: Runsl_1399, Runsl_1764, Runsl_5735.
2-Dehydro-3-deoxy-D-xylonate <=> 2,5-Dioxopentanoate. 2-Dehydro-3-deoxy-D-xylonate <=> 2,5-Dioxopentanoate + H2O (R09186, EC 4.2.1.141). Catalysed by 2-dehydro-3-deoxy-D-arabinonate dehydratase: Runsl_5756.
D-Xylose <=> D-Xylulose (R01432, EC 5.3.1.5). Catalysed by xylose isomerase: Runsl_2951.
D-Xylose <=> Xylitol. Xylitol + Oxygen <=> D-Xylose + Hydrogen peroxide (R07152, EC 1.1.3.41). Catalysed by alditol oxidase: Runsl_5602.
Cob(I)alamin <=> Cobamide coenzyme. ATP + Cob(I)alamin <=> Triphosphate + Cobamide coenzyme (R01492, EC 2.5.1.17). Catalysed by cob(I)alamin adenosyltransferase: Runsl_3140.
Deoxycytidine <=> dCMP. dCMP + H2O <=> Deoxycytidine + Orthophosphate (R01664, EC 3.1.3.5). Catalysed by 5'-nucleotidase: Runsl_3154, Runsl_3843, Runsl_4145; 5'/3'-nucleotidase: Runsl_0153.
Deoxycytidine <=> dCMP. ATP + Deoxycytidine <=> ADP + dCMP (R01666, EC 2.7.1.74). Catalysed by deoxyadenosine/deoxycytidine kinase: Runsl_0161.
Pyridoxal <=> Pyridoxamine. Pyridoxamine + H2O + Oxygen <=> Pyridoxal + Ammonia + Hydrogen peroxide (R01710, EC 1.4.3.5). Catalysed by pyridoxamine 5'-phosphate oxidase: Runsl_4584.
Pyridoxal <=> Pyridoxine. Pyridoxine + Oxygen <=> Pyridoxal + Hydrogen peroxide (R01711, EC 1.4.3.5). Catalysed by pyridoxamine 5'-phosphate oxidase: Runsl_4584.
(R)-S-Lactoylglutathione <=> (R)-Lactate. (R)-S-Lactoylglutathione + H2O <=> Glutathione + (R)-Lactate (R01736, EC 3.1.2.6). Catalysed by hydroxyacylglutathione hydrolase: Runsl_3676, Runsl_3789, Runsl_5789, Runsl_5791.
O-Acetyl-L-homoserine <=> L-Homoserine. Acetyl-CoA + L-Homoserine <=> CoA + O-Acetyl-L-homoserine (R01776, EC 2.3.1.31). Catalysed by homoserine O-acetyltransferase/O-succinyltransferase: Runsl_5310.
ADP-ribose <=> alpha-D-Ribose 1-phosphate. ADP-ribose + H2O <=> alpha-D-Ribose 1-phosphate + AMP (R01885, EC 3.6.1.21). Catalysed by ADP-sugar diphosphatase: Runsl_4356.
D-Glucosamine <=> D-Glucosaminide. D-Glucosamine + D-Glucosaminide <=> D-Glucosaminide + H2O (R01966, EC 3.2.1.165). Catalysed by exo-1,4-beta-D-glucosaminidase: Runsl_2770.
O-Acetyl-L-homoserine <=> L-Homocysteine. O-Acetyl-L-homoserine + Thiosulfate + Thioredoxin + H+ <=> L-Homocysteine + Sulfite + Thioredoxin disulfide + Acetate (R02026). Catalysed by cystathionine gamma-synthase: Runsl_4322; O-acetylhomoserine (thiol)-lyase: Runsl_5387.
Imidazole-4-acetaldehyde <=> Imidazole-4-acetate. Imidazole-4-acetaldehyde + NAD+ + H2O <=> Imidazole-4-acetate + NADH + H+ (R04065, EC 1.2.1.3). Catalysed by aldehyde dehydrogenase (NAD+): Runsl_2810.
Nicotinamide-beta-riboside <=> Nicotinamide. Nicotinamide-beta-riboside + Orthophosphate <=> Nicotinamide + alpha-D-Ribose 1-phosphate (R02294, EC 2.4.2.1). Catalysed by purine-nucleoside phosphorylase: Runsl_4567.
Nicotinamide-beta-riboside <=> Nicotinamide D-ribonucleotide. Nicotinamide D-ribonucleotide + H2O <=> Nicotinamide-beta-riboside + Orthophosphate (R02323, EC 3.1.3.5). Catalysed by 5'-nucleotidase: Runsl_3154, Runsl_3843, Runsl_4145; 5'/3'-nucleotidase: Runsl_0153.
Nicotinamide D-ribonucleotide <=> NAD+. ATP + Nicotinamide D-ribonucleotide <=> Diphosphate + NAD+ (R00137, EC 2.7.7.18). Catalysed by nicotinate-nucleotide adenylyltransferase: Runsl_0723.
Nicotinamide D-ribonucleotide <=> Nicotinate D-ribonucleotide. Nicotinamide D-ribonucleotide + H2O <=> Nicotinate D-ribonucleotide + Ammonia (R02322, EC 3.5.1.42). Catalysed by nicotinamide-nucleotide amidase: Runsl_5765.
Nicotinamide-beta-riboside <=> Nicotinamide D-ribonucleotide. ATP + Nicotinamide-beta-riboside <=> ADP + Nicotinamide D-ribonucleotide (R02324, EC 2.7.1.22). Catalysed by nicotinamide/nicotinate riboside kinase: Runsl_1754.
L-Rhamnose <=> L-Rhamnulose (R02437, EC 5.3.1.14). Catalysed by L-rhamnose isomerase / sugar isomerase: Runsl_1174.
2-Dehydro-3-deoxy-L-rhamnonate <=> 2,4-Diketo-3-deoxy-L-fuconate. 2-Dehydro-3-deoxy-L-rhamnonate + NAD+ <=> 2,4-Diketo-3-deoxy-L-fuconate + NADH + H+ (R11339, EC 1.1.1.401). Catalysed by 2-dehydro-3-deoxy-L-rhamnonate dehydrogenase (NAD+): Runsl_1900.
Deoxyuridine <=> dUMP. ATP + Deoxyuridine <=> ADP + dUMP (R02099, EC 2.7.1.21). Catalysed by thymidine kinase: Runsl_0903.
Deoxyuridine <=> dUMP. dUMP + H2O <=> Deoxyuridine + Orthophosphate (R02102, EC 3.1.3.5). Catalysed by 5'-nucleotidase: Runsl_3154, Runsl_3843, Runsl_4145; 5'/3'-nucleotidase: Runsl_0153.
Deoxyuridine <=> Uracil. Deoxyuridine + Orthophosphate <=> Uracil + 2-Deoxy-D-ribose 1-phosphate (R02484, EC 2.4.2.1). Catalysed by purine-nucleoside phosphorylase: Runsl_4567.
(R)-S-Lactoylglutathione <=> Methylglyoxal. (R)-S-Lactoylglutathione <=> Glutathione + Methylglyoxal (R02530, EC 4.4.1.5). Catalysed by lactoylglutathione lyase: Runsl_4613, Runsl_5168.
beta-D-Fructose 6-phosphate <=> alpha-D-Glucose 6-phosphate. alpha-D-Glucose 6-phosphate <=> beta-D-Fructose 6-phosphate (R02740, EC 5.3.1.9). Catalysed by glucose-6-phosphate isomerase: Runsl_4028.
2-Deoxy-D-ribose 5-phosphate <=> D-Glyceraldehyde 3-phosphate. 2-Deoxy-D-ribose 5-phosphate <=> D-Glyceraldehyde 3-phosphate + Acetaldehyde (R01066, EC 4.1.2.4). Catalysed by deoxyribose-phosphate aldolase: Runsl_0373, Runsl_2166.
2-Deoxy-D-ribose 5-phosphate <=> Deoxyribose. 2-Deoxy-D-ribose 5-phosphate + ADP <=> Deoxyribose + ATP (R02750, EC 2.7.1.15). Catalysed by ribokinase: Runsl_4755.
3-Oxoacyl-[acyl-carrier protein] <=> (3R)-3-Hydroxyacyl-[acyl-carrier protein]. (3R)-3-Hydroxyacyl-[acyl-carrier protein] + NADP+ <=> 3-Oxoacyl-[acyl-carrier protein] + NADPH + H+ (R02767, EC 1.1.1.100). Catalysed by 3-oxoacyl-[acyl-carrier protein] reductase: Runsl_0477, Runsl_0860, Runsl_1409, Runsl_1917, Runsl_2235, Runsl_4184.
(3R)-3-Hydroxyacyl-[acyl-carrier protein] <=> trans-2,3-Dehydroacyl-[acyl-carrier protein]. (3R)-3-Hydroxyacyl-[acyl-carrier protein] <=> trans-2,3-Dehydroacyl-[acyl-carrier protein] + H2O (R10208, EC 4.2.1.59). Catalysed by UDP-3-O-[3-hydroxymyristoyl] N-acetylglucosamine deacetylase / 3-hydroxyacyl-[acyl-carrier-protein] dehydratase: Runsl_0839.
UDP-N-acetylmuramoyl-L-alanine <=> UDP-N-acetylmuramoyl-L-alanyl-D-glutamate. ATP + UDP-N-acetylmuramoyl-L-alanine + D-Glutamate <=> ADP + Orthophosphate + UDP-N-acetylmuramoyl-L-alanyl-D-glutamate (R02783, EC 6.3.2.9). Catalysed by UDP-N-acetylmuramoylalanine--D-glutamate ligase: Runsl_1783.
UDP-N-acetylmuramoyl-L-alanyl-gamma-D-glutamyl-L-lysine <=> UDPMurNAc(oyl-L-Ala-D-gamma-Glu-L-Lys-D-Ala-D-Ala). ATP + UDP-N-acetylmuramoyl-L-alanyl-gamma-D-glutamyl-L-lysine + D-Alanyl-D-alanine <=> ADP + Orthophosphate + UDPMurNAc(oyl-L-Ala-D-gamma-Glu-L-Lys-D-Ala-D-Ala) (R04573, EC 6.3.2.10). Catalysed by Alr-MurF fusion protein: Runsl_4116; UDP-N-acetylmuramoyl-tripeptide--D-alanyl-D-alanine ligase: Runsl_2240.
UDPMurNAc(oyl-L-Ala-D-gamma-Glu-L-Lys-D-Ala-D-Ala) <=> MurAc(oyl-L-Ala-D-gamma-Glu-L-Lys-D-Ala-D-Ala)-diphospho-undecaprenol. UDPMurNAc(oyl-L-Ala-D-gamma-Glu-L-Lys-D-Ala-D-Ala) + di-trans,poly-cis-Undecaprenyl phosphate <=> UMP + MurAc(oyl-L-Ala-D-gamma-Glu-L-Lys-D-Ala-D-Ala)-diphospho-undecaprenol (R05629, EC 2.7.8.13). Catalysed by phospho-N-acetylmuramoyl-pentapeptide-transferase: Runsl_1768.
MurAc(oyl-L-Ala-D-gamma-Glu-L-Lys-D-Ala-D-Ala)-diphospho-undecaprenol <=> Undecaprenyl-diphospho-N-acetylmuramoyl-(N-acetylglucosamine)-L-alanyl-gamma-D-glutamyl-L-lysyl-D-alanyl-D-alanine. MurAc(oyl-L-Ala-D-gamma-Glu-L-Lys-D-Ala-D-Ala)-diphospho-undecaprenol + UDP-N-acetyl-alpha-D-glucosamine <=> Undecaprenyl-diphospho-N-acetylmuramoyl-(N-acetylglucosamine)-L-alanyl-gamma-D-glutamyl-L-lysyl-D-alanyl-D-alanine + UDP (R05662, EC 2.4.1.227). Catalysed by UDP-N-acetylglucosamine--N-acetylmuramyl-(pentapeptide) pyrophosphoryl-undecaprenol N-acetylglucosamine transferase: Runsl_1781.
XTP <=> Xanthosine 5'-phosphate. XTP + H2O <=> Xanthosine 5'-phosphate + Diphosphate (R02720, EC 3.6.1.66). Catalysed by XTP/dITP diphosphohydrolase: Runsl_2381.
Pantetheine <=> Pantetheine 4'-phosphate. ATP + Pantetheine <=> ADP + Pantetheine 4'-phosphate (R02971, EC 2.7.1.33). Catalysed by type III pantothenate kinase: Runsl_2104, Runsl_4197.
Vinylacetyl-CoA <=> Crotonoyl-CoA (R03031, EC 5.3.3.3). Catalysed by 4-hydroxybutyryl-CoA dehydratase / vinylacetyl-CoA-Delta-isomerase: Runsl_1400.
UDP-N-acetylmuramoyl-L-alanine <=> UDP-N-acetylmuramate. ATP + UDP-N-acetylmuramate + L-Alanine <=> ADP + Orthophosphate + UDP-N-acetylmuramoyl-L-alanine (R03193, EC 6.3.2.8). Catalysed by UDP-N-acetylmuramate--alanine ligase: Runsl_1780.
O-Acetyl-L-homoserine <=> L-Cystathionine. O-Acetyl-L-homoserine + L-Cysteine <=> L-Cystathionine + Acetate (R03217, EC 2.5.1.48). Catalysed by cystathionine gamma-synthase: Runsl_4322.
4-Trimethylammoniobutanal <=> 4-Trimethylammoniobutanoate. 4-Trimethylammoniobutanal + NAD+ + H2O <=> 4-Trimethylammoniobutanoate + NADH + H+ (R03283, EC 1.2.1.3). Catalysed by aldehyde dehydrogenase (NAD+): Runsl_2810.
2-Carboxy-2,5-dihydro-5-oxofuran-2-acetate <=> 3-Carboxy-cis,cis-muconate (R03307, EC 5.5.1.2). Catalysed by 3-carboxy-cis,cis-muconate cycloisomerase: Runsl_0528.
3-Carboxy-cis,cis-muconate <=> 3,4-Dihydroxybenzoate. 3,4-Dihydroxybenzoate + Oxygen <=> 3-Carboxy-cis,cis-muconate (R01631, EC 1.13.11.3). Catalysed by protocatechuate 3,4-dioxygenase, alpha subunit: Runsl_0529; protocatechuate 3,4-dioxygenase, beta subunit: Runsl_0530, Runsl_3166.
2-Carboxy-2,5-dihydro-5-oxofuran-2-acetate <=> 2-Oxo-2,3-dihydrofuran-5-acetate. 2-Carboxy-2,5-dihydro-5-oxofuran-2-acetate <=> 2-Oxo-2,3-dihydrofuran-5-acetate + CO2 (R03470, EC 4.1.1.44). Catalysed by 3-oxoadipate enol-lactonase / 4-carboxymuconolactone decarboxylase: Runsl_0527.
3'-AMP <=> Adenosine. 3'-AMP + H2O <=> Adenosine + Orthophosphate (R01562, EC 3.1.3.6). Catalysed by 5'/3'-nucleotidase: Runsl_0153.
3'-UMP <=> Uridine. 3'-UMP + H2O <=> Uridine + Orthophosphate (R01877, EC 3.1.3.6). Catalysed by 5'/3'-nucleotidase: Runsl_0153.
Carbamate <=> Carbamoyl phosphate. ATP + Carbamate <=> ADP + Carbamoyl phosphate (R01395, EC 6.3.5.5). Catalysed by carbamoyl-phosphate synthase large subunit: Runsl_4437; carbamoyl-phosphate synthase small subunit: Runsl_1672.
D-Allose 6-phosphate <=> D-Allulose 6-phosphate (R09030, EC 5.3.1.6). Catalysed by ribose 5-phosphate isomerase B: Runsl_4861.
L-Selenocysteine <=> L-Alanine + Hydrogen selenide. L-Selenocysteine + Reduced acceptor <=> Hydrogen selenide + L-Alanine + Acceptor (R03599, EC 4.4.1.16). Catalysed by cysteine desulfurase / selenocysteine lyase: Runsl_5381.
Hydrogen selenide <=> Selenophosphoric acid. ATP + Hydrogen selenide + H2O <=> AMP + Selenophosphoric acid + Orthophosphate (R03595, EC 2.7.9.3). Catalysed by selenide, water dikinase: Runsl_5713.
Glutaminyl-tRNA <=> L-Glutamine. ATP + L-Glutamine + tRNA(Gln) <=> AMP + Diphosphate + Glutaminyl-tRNA (R03652, EC 6.1.1.18). Catalysed by glutaminyl-tRNA synthetase: Runsl_5257.
2-Dehydro-3-deoxy-L-fuconate <=> L-Fuconate. L-Fuconate <=> 2-Dehydro-3-deoxy-L-fuconate + H2O (R03688, EC 4.2.1.68). Catalysed by L-fuconate dehydratase: Runsl_2621.
Phylloquinone <=> Phylloquinol. Phylloquinone + NADH + H+ <=> Phylloquinol + NAD+ (R03816, EC 1.6.5.2). Catalysed by NAD(P)H dehydrogenase (quinone): Runsl_5072.
Glutaminyl-tRNA <=> L-Glutamyl-tRNA(Gln). Glutaminyl-tRNA + L-Glutamate + Orthophosphate + ADP <=> L-Glutamyl-tRNA(Gln) + L-Glutamine + ATP + H2O (R03905, EC 6.3.5.7). Catalysed by aspartyl-tRNA(Asn)/glutamyl-tRNA(Gln) amidotransferase subunit A: Runsl_3019; aspartyl-tRNA(Asn)/glutamyl-tRNA(Gln) amidotransferase subunit B: Runsl_2330; aspartyl-tRNA(Asn)/glutamyl-tRNA(Gln) amidotransferase subunit C: Runsl_1518.
3'-CMP <=> Cytidine. 3'-CMP + H2O <=> Cytidine + Orthophosphate (R02370, EC 3.1.3.6). Catalysed by 5'/3'-nucleotidase: Runsl_0153.
3-Hydroxyisovaleryl-CoA <=> 3-Methylcrotonyl-CoA. 3-Hydroxyisovaleryl-CoA <=> 3-Methylcrotonyl-CoA + H2O (R04137, EC 4.2.1.17). Catalysed by 3-hydroxyacyl-CoA dehydrogenase / enoyl-CoA hydratase / 3-hydroxybutyryl-CoA epimerase: Runsl_5517.
Globoside <=> alpha-D-Galactosyl-(1->4)-beta-D-galactosyl-(1->4)-beta-D-glucosyl-(1<->1)-ceramide. alpha-D-Galactosyl-(1->4)-beta-D-galactosyl-(1->4)-beta-D-glucosyl-(1<->1)-ceramide + N-Acetyl-D-galactosamine <=> Globoside + H2O (R04184, EC 3.2.1.52). Catalysed by hexosaminidase: Runsl_1822, Runsl_2797, Runsl_3458, Runsl_3880.
alpha-D-Galactosyl-(1->4)-beta-D-galactosyl-(1->4)-beta-D-glucosyl-(1<->1)-ceramide <=> Lactosylceramide. alpha-D-Galactosyl-(1->4)-beta-D-galactosyl-(1->4)-beta-D-glucosyl-(1<->1)-ceramide + H2O <=> D-Galactose + Lactosylceramide (R03618, EC 3.2.1.22). Catalysed by alpha-galactosidase: Runsl_4212.
(2S,3S)-3-Hydroxy-2-methylbutanoyl-CoA <=> 2-Methylacetoacetyl-CoA. (2S,3S)-3-Hydroxy-2-methylbutanoyl-CoA + NAD+ <=> 2-Methylacetoacetyl-CoA + NADH + H+ (R04203, EC 1.1.1.35). Catalysed by 3-hydroxyacyl-CoA dehydrogenase / enoyl-CoA hydratase / 3-hydroxybutyryl-CoA epimerase: Runsl_5517.
(2S,3S)-3-Hydroxy-2-methylbutanoyl-CoA <=> 2-Methylbut-2-enoyl-CoA. (2S,3S)-3-Hydroxy-2-methylbutanoyl-CoA <=> 2-Methylbut-2-enoyl-CoA + H2O (R04204, EC 4.2.1.17). Catalysed by 3-hydroxyacyl-CoA dehydrogenase / enoyl-CoA hydratase / 3-hydroxybutyryl-CoA epimerase: Runsl_5517.
2-Methylbut-2-enoyl-CoA <=> (S)-2-Methylbutanoyl-CoA. (S)-2-Methylbutanoyl-CoA + Acceptor <=> 2-Methylbut-2-enoyl-CoA + Reduced acceptor (R03172, EC 1.3.8.7). Catalysed by acyl-CoA dehydrogenase: Runsl_1828.
(1E)-4-Oxobut-1-ene-1,2,4-tricarboxylate <=> (1E,3E)-4-Hydroxybuta-1,3-diene-1,2,4-tricarboxylate (R07839, EC 5.3.2.8). Catalysed by 4-oxalomesaconate tautomerase: Runsl_1543.
O-1-Alk-1-enyl-2-acyl-sn-glycero-3-phosphoethanolamine <=> 1-Alkenyl-2-acylglycerol. O-1-Alk-1-enyl-2-acyl-sn-glycero-3-phosphoethanolamine + H2O <=> 1-Alkenyl-2-acylglycerol + Ethanolamine phosphate (R07381, EC 3.1.4.3). Catalysed by phospholipase C: Runsl_5484.
4-Carboxy-4-hydroxy-2-oxoadipate <=> (1E)-4-Oxobut-1-ene-1,2,4-tricarboxylate. 4-Carboxy-4-hydroxy-2-oxoadipate <=> (1E)-4-Oxobut-1-ene-1,2,4-tricarboxylate + H2O (R04478, EC 4.2.1.83). Catalysed by 4-oxalomesaconate hydratase: Runsl_1546.
N-Acetyl-D-galactosaminyl-(N-acetylneuraminyl)-D-galactosyl-D-glucosylceramide <=> GM3. N-Acetyl-D-galactosaminyl-(N-acetylneuraminyl)-D-galactosyl-D-glucosylceramide + H2O <=> GM3 + N-Acetyl-D-galactosamine (R04586, EC 3.2.1.52). Catalysed by hexosaminidase: Runsl_1822, Runsl_2797, Runsl_3458, Runsl_3880.
GM3 <=> Lactosylceramide. Lactosylceramide + N-Acetylneuraminate <=> GM3 + H2O (R03491, EC 3.2.1.18). Catalysed by sialidase-1: Runsl_0157.
Phenylpropanoate <=> cis-3-(Carboxy-ethyl)-3,5-cyclo-hexadiene-1,2-diol. Phenylpropanoate + Oxygen + NADH + H+ <=> cis-3-(Carboxy-ethyl)-3,5-cyclo-hexadiene-1,2-diol + NAD+ (R06782, EC 1.14.12.19). Catalysed by 3-phenylpropionate/trans-cinnamate dioxygenase ferredoxin reductase component: Runsl_0438.
5-Hydroxyindoleacetaldehyde <=> 5-Hydroxyindoleacetate. 5-Hydroxyindoleacetaldehyde + NAD+ + H2O <=> 5-Hydroxyindoleacetate + H+ + NADH (R04903, EC 1.2.1.3). Catalysed by aldehyde dehydrogenase (NAD+): Runsl_2810.
L-Selenocysteine <=> L-Selenocystathionine. O-Phosphorylhomoserine + L-Selenocysteine <=> L-Selenocystathionine + Orthophosphate (R04944, EC 2.5.1.48). Catalysed by cystathionine gamma-synthase: Runsl_4322.
L-Selenocystathionine <=> Selenohomocysteine. L-Selenocystathionine + H2O <=> Selenohomocysteine + Ammonia + Pyruvate (R04941, EC 4.4.1.13). Catalysed by cysteine-S-conjugate beta-lyase: Runsl_4639.
Selenohomocysteine <=> L-Selenomethionine. Selenohomocysteine + 5-Methyltetrahydropteroyltri-L-glutamate <=> L-Selenomethionine + Tetrahydropteroyltri-L-glutamate (R09365, EC 2.1.1.13, 2.1.1.14). Catalysed by 5-methyltetrahydrofolate--homocysteine methyltransferase: Runsl_5296; 5-methyltetrahydropteroyltriglutamate--homocysteine methyltransferase: Runsl_4794.
L-Selenomethionine <=> Selenomethionyl-tRNA(Met). ATP + L-Selenomethionine + tRNA(Met) <=> AMP + Diphosphate + Selenomethionyl-tRNA(Met) (R04773, EC 6.1.1.10). Catalysed by methionyl-tRNA synthetase: Runsl_0237.
L-Selenocysteine <=> L-Selenocystathionine. O-Succinyl-L-homoserine + L-Selenocysteine <=> L-Selenocystathionine + Succinate (R04946, EC 2.5.1.48). Catalysed by cystathionine gamma-synthase: Runsl_4322.
D-Urobilinogen <=> Bilirubin beta-diglucuronide. Bilirubin beta-diglucuronide + 2 H2O + 3 Reduced acceptor <=> D-Urobilinogen + 2 D-Glucuronate + 3 Acceptor (R04979, EC 3.2.1.31). Catalysed by beta-glucuronidase: Runsl_2641.
GA2 <=> Lactosylceramide. GA2 + H2O <=> Lactosylceramide + N-Acetyl-D-galactosamine (R03492, EC 3.2.1.52). Catalysed by hexosaminidase: Runsl_1822, Runsl_2797, Runsl_3458, Runsl_3880.
Guanosine 3'-phosphate <=> Guanosine. Guanosine 3'-phosphate + H2O <=> Guanosine + Orthophosphate (R02148, EC 3.1.3.6). Catalysed by 5'/3'-nucleotidase: Runsl_0153.
trans-3-Chloroacrylic acid <=> trans-3-Chloroallyl aldehyde. trans-3-Chloroallyl aldehyde + H2O <=> trans-3-Chloroacrylic acid + 2 H+ (R05237, EC 1.2.1.3). Catalysed by aldehyde dehydrogenase (NAD+): Runsl_2810.
cis-3-Chloroacrylic acid <=> cis-3-Chloroallyl aldehyde. cis-3-Chloroallyl aldehyde + H2O <=> cis-3-Chloroacrylic acid + 2 H+ (R05238, EC 1.2.1.3). Catalysed by aldehyde dehydrogenase (NAD+): Runsl_2810.
Chloroacetic acid <=> Chloroacetaldehyde. Chloroacetaldehyde + NAD+ + H2O <=> Chloroacetic acid + NADH + H+ (R05286, EC 1.2.1.3). Catalysed by aldehyde dehydrogenase (NAD+): Runsl_2810.
D-Galactarate <=> 5-Dehydro-4-deoxy-D-glucarate. D-Galactarate <=> 5-Dehydro-4-deoxy-D-glucarate + H2O (R05608, EC 4.2.1.42). Catalysed by galactarate dehydratase: Runsl_1198.
L-Allothreonine <=> Glycine. L-Allothreonine <=> Glycine + Acetaldehyde (R06171, EC 4.1.2.48). Catalysed by threonine aldolase: Runsl_2651.
1-Keto-D-chiro-inositol <=> 2,4,6/3,5-Pentahydroxycyclohexanone (R09952, EC 5.3.99.11). Catalysed by 2-keto-myo-inositol isomerase: Runsl_4375.
Linamarin <=> Acetone cyanohydrin. Linamarin + H2O <=> Acetone cyanohydrin + beta-D-Glucose (R10040, EC 3.2.1.21). Catalysed by beta-glucosidase: Runsl_0487.
(2-Amino-1-hydroxyethyl)phosphonate <=> Glycine. (2-Amino-1-hydroxyethyl)phosphonate + Oxygen <=> Glycine + Orthophosphate (R10722, EC 1.13.11.78). Catalysed by 2-amino-1-hydroxyethylphosphonate dioxygenase (glycine-forming): Runsl_4009.
(S)-2-Aminobutanoate <=> 2-Oxobutanoate. (S)-2-Aminobutanoate + 2-Oxoglutarate <=> 2-Oxobutanoate + L-Glutamate (R10991, EC 2.6.1.42). Catalysed by branched-chain amino acid aminotransferase: Runsl_2120, Runsl_3138.
H. pylori KDO2-lipid IVA <=> Stearoyl-KDO2-lipid IVA. Octadecanoyl-[acyl-carrier protein] + H. pylori KDO2-lipid IVA <=> Stearoyl-KDO2-lipid IVA + Acyl-carrier protein (R12193, EC 2.3.1.-). Catalysed by Kdo2-lipid IVA lauroyltransferase/acyltransferase: Runsl_5315.
Acyl-[acyl-carrier protein] <=> Acyl phosphate. Acyl-[acyl-carrier protein] + Orthophosphate <=> Acyl phosphate + Acyl-carrier protein (R12240, EC 2.3.1.274). Catalysed by phosphate acyltransferase: Runsl_2688.
Daidzin <=> Daidzein. Daidzin + H2O <=> Daidzein + beta-D-Glucose (R13051, EC 3.2.1.21). Catalysed by beta-glucosidase: Runsl_0487.
beta-L-Fucopyranose <=> L-Fucono-1,5-lactone. beta-L-Fucopyranose + NADP+ <=> L-Fucono-1,5-lactone + NADPH + H+ (R13105, EC 1.1.1.435). Catalysed by L-fucose dehydrogenase: Runsl_0250.
2-Aminoethylphosphonate <=> Phosphonoacetaldehyde. 2-Aminoethylphosphonate + Oxygen + H2O <=> Phosphonoacetaldehyde + Ammonia + Hydrogen peroxide (R13389, EC 1.5.3.27). Catalysed by 2-(methylaminoethyl)phosphonate oxidase: Runsl_4016.
Acyl-[acyl-carrier protein] + Malonyl-[acyl-carrier protein] <=> 3-Oxoacyl-[acyl-carrier protein] + CO2 + Acyl-carrier protein (R02768, EC 2.3.1.179). Catalysed by 3-oxoacyl-[acyl-carrier-protein] synthase II: Runsl_0725.

Other genes on the map
Runsl_5248: cytochrome c class I [K00406]
Runsl_0181: fatty acid desaturase [K00507; EC 1.14.19.1]
Runsl_4144: fatty acid desaturase [K00507; EC 1.14.19.1]
Runsl_1735: hypothetical protein [K02107]
Runsl_0144: ATP synthase subunit a [K02108]
Runsl_0142: ATP synthase subunit b [K02109]
Runsl_0143: ATP synthase subunit c [K02110]
Runsl_0948: ATP synthase subunit alpha [K02111; EC 7.1.2.2, 7.2.2.1]
Runsl_1618: ATP synthase subunit beta [K02112; EC 7.1.2.2, 7.2.2.1]
Runsl_0141: ATP synthase subunit delta [K02113]
Runsl_1617: ATPase, F1 complex, delta/epsilon subunit [K02114]
Runsl_0950: ATP synthase gamma chain [K02115]
Runsl_2969: cytochrome c oxidase subunit I [K02274; EC 7.1.1.9]
Runsl_2968: cytochrome c oxidase subunit II [K02275; EC 7.1.1.9]
Runsl_0071: cytochrome c oxidase subunit III [K02276; EC 7.1.1.9]
Runsl_2972: cytochrome c oxidase subunit III [K02276; EC 7.1.1.9]
Runsl_2973: cytochrome c oxidase subunit III [K02276; EC 7.1.1.9]
Runsl_2974: hypothetical protein [K02277; EC 7.1.1.9]
Runsl_1585: glucosamine-6-phosphate isomerase [K02564; EC 3.5.99.6]
Runsl_1891: Glucosamine-6-phosphate deaminase [K02564; EC 3.5.99.6]
Runsl_2608: Glucosamine-6-phosphate deaminase [K02564; EC 3.5.99.6]
Runsl_3445: Peptidoglycan glycosyltransferase [K03587; EC 3.4.16.4]
Runsl_1598: Monofunctional biosynthetic peptidoglycan transglycosylase [K03814; EC 2.4.99.28]
Runsl_3292: NADH dehydrogenase (ubiquinone) [K03885; EC 1.6.5.9]
Runsl_3718: NADH dehydrogenase (ubiquinone) [K03885; EC 1.6.5.9]
Runsl_4367: Peptidoglycan glycosyltransferase [K05366; EC 2.4.99.28, 3.4.16.4]
Runsl_4871: Peptidoglycan glycosyltransferase [K05366; EC 2.4.99.28, 3.4.16.4]
Runsl_1504: penicillin-binding protein 1C [K05367; EC 2.4.99.28]
Runsl_3864: penicillin-binding protein 2 [K05515; EC 3.4.16.4]
Runsl_2899: peptidase S13 D-Ala-D-Ala carboxypeptidase C [K07259; EC 3.4.16.4, 3.4.21.-]
Runsl_0187: PKD domain containing protein [K08738]
Runsl_0539: Carbohydrate binding family 6 [K08738]
Runsl_1871: cytochrome c class I [K08738]
Runsl_2443: PKD domain containing protein [K08738]
Runsl_2750: cytochrome c [K08738]
Runsl_4304: cytochrome c class I [K08738]
Runsl_5650: PKD domain containing protein [K08738]
Runsl_1846: phytoene desaturase [K10210; EC 1.14.99.44]
Runsl_5247: cytochrome c oxidase, cbb3-type, subunit I [K15862; EC 7.1.1.9]
Runsl_1291: ASPIC/UnbV domain protein [K21162]
Runsl_3622: ASPIC/UnbV domain protein [K21162]
Runsl_4954: ASPIC/UnbV domain protein [K21162]
Runsl_0886: NAD-dependent epimerase/dehydratase [K28561; EC 1.-.-.-]
Runsl_2623: protein of unknown function DUF718 [K29028; EC 5.1.3.29]
Runsl_3853: protein of unknown function DUF718 [K29028; EC 5.1.3.29]

Modules complete in this genome
Lysine biosynthesis, DAP aminotransferase pathway, aspartate => lysine (M00527)
Valine/isoleucine biosynthesis, pyruvate => valine / 2-oxobutanoate => isoleucine (M00019)
Tryptophan biosynthesis, chorismate => tryptophan (M00023)
Riboflavin biosynthesis, plants and bacteria, GTP => riboflavin/FMN/FAD (M00125)
Tetrahydrofolate biosynthesis, GTP => THF (M00126)
Histidine biosynthesis, PRPP => histidine (M00026)
De novo purine biosynthesis, PRPP + glutamine => IMP (M00048)
Adenine ribonucleotide biosynthesis, IMP => ADP,ATP (M00049)
Guanine ribonucleotide biosynthesis, IMP => GDP,GTP (M00050)
Pyrimidine ribonucleotide biosynthesis, UMP => UDP/UTP,CDP/CTP (M00052)
Deoxyribonucleotide biosynthesis, ADP/GDP/CDP/UDP => dATP/dGTP/dCTP/dUTP (M00053)
beta-Oxidation, acyl-CoA synthesis (M00086)
ADP-LDmanHep biosynthesis, sedoheptulose-7P => ADP-LDmanHep (M00064)
NADH:quinone oxidoreductase, prokaryotes (M00144)
Citrate cycle, first carbon oxidation, oxaloacetate => 2-oxoglutarate (M00010)
Citrate cycle, second carbon oxidation, 2-oxoglutarate => oxaloacetate (M00011)
Glycolysis, core module involving three-carbon compounds (M00002)
Gluconeogenesis, oxaloacetate => fructose-6P (M00003)
PRPP biosynthesis, ribose-5P => PRPP (M00005)
Glycolysis (Embden-Meyerhof pathway), glucose => pyruvate (M00001)
NAD biosynthesis, aspartate => quinolinate => NAD (M00115)
Pentose phosphate pathway, non-oxidative phase, fructose-6P => ribose-5P (M00007)
Citrate cycle (TCA cycle, Krebs cycle) (M00009)
Proline biosynthesis, glutamate => proline (M00015)
Methionine biosynthesis, aspartate => homoserine => methionine (M00017)
Threonine biosynthesis, aspartate => homoserine => threonine (M00018)
Coenzyme A biosynthesis, pantothenate => CoA (M00120)
Heme biosynthesis, plants and bacteria, glutamate => heme (M00121)
Lycopene biosynthesis, geranylgeranyl-PP => lycopene (M00097)
Isoleucine biosynthesis, pyruvate => 2-oxobutanoate (M00535)
Cytochrome c oxidase, prokaryotes (M00155)
UDP-Glc biosynthesis, Glc => UDP-Glc (M00549)
Glycine cleavage system (M00621)
Isoleucine biosynthesis, threonine => 2-oxobutanoate => isoleucine (M00570)
Galacturonate degradation, bacteria, galacturonate => pyruvate + glyceraldehyde-3P (M00631)
F-type ATPase, prokaryotes and chloroplasts (M00157)
Leucine biosynthesis, 2-oxoisovalerate => 2-oxoisocaproate (M00432)
Fatty acid biosynthesis, initiation (M00082)
Fatty acid biosynthesis, elongation (M00083)
CAM (Crassulacean acid metabolism), dark (M00168)
Pyruvate oxidation, pyruvate => acetyl-CoA (M00307)
beta-Oxidation (M00087)
Phosphatidylethanolamine (PE) biosynthesis, PA => PS => PE (M00093)
dTDP-L-Rha biosynthesis, Glc-1P => dTDP-L-Rha (M00793)
Lipoic acid biosynthesis, plants and bacteria, octanoyl-ACP => dihydrolipoyl-E2/H (M00881)
Molybdenum cofactor biosynthesis, GTP => molybdenum cofactor (M00880)
Proline degradation, proline => glutamate (M00970)
Proline metabolism (M00972)
Guanine ribonucleotide degradation, GMP => Urate (M00959)
Adenine ribonucleotide degradation, AMP => Urate (M00958)
GDP-L-Fuc biosynthesis, GDP-Man => GDP-L-Fuc (M01016)
UDP-GlcA/GalA biosynthesis, UDP-Glc => UDP-GlcA => UDP-GalA (M00999)
Astaxanthin biosynthesis, beta-carotene => astaxanthin (M01044)
UDP-Galf biosynthesis, UDP-Glc => UDP-Galf (M01004)
Zeaxanthin biosynthesis, lycopene => beta-carotene => zeaxanthin (M01045)

Related pathways
Glycolysis / Gluconeogenesis; Citrate cycle (TCA cycle); Pentose phosphate pathway; Pentose and glucuronate interconversions; Fructose and mannose metabolism; Galactose metabolism; Ascorbate and aldarate metabolism; Fatty acid biosynthesis; Fatty acid degradation; Steroid biosynthesis; Ubiquinone and other terpenoid-quinone biosynthesis; Oxidative phosphorylation; Arginine biosynthesis; Purine metabolism; Pyrimidine metabolism; Alanine, aspartate and glutamate metabolism; Glycine, serine and threonine metabolism; Monobactam biosynthesis; Cysteine and methionine metabolism; Valine, leucine and isoleucine degradation; Valine, leucine and isoleucine biosynthesis; Lysine biosynthesis; Lysine degradation; Penicillin and cephalosporin biosynthesis; Arginine and proline metabolism; Carbapenem biosynthesis; Histidine metabolism; Tyrosine metabolism; Phenylalanine metabolism; Chlorocyclohexane and chlorobenzene degradation; Benzoate degradation; Fluorobenzoate degradation; Tryptophan metabolism; Phenylalanine, tyrosine and tryptophan biosynthesis; Novobiocin biosynthesis; Phenazine biosynthesis; beta-Alanine metabolism; Taurine and hypotaurine metabolism; Phosphonate and phosphinate metabolism; Selenocompound metabolism; Cyanoamino acid metabolism; D-Amino acid metabolism; Glutathione metabolism; Starch and sucrose metabolism; Other glycan degradation; Amino sugar and nucleotide sugar metabolism; Streptomycin biosynthesis; Polyketide sugar unit biosynthesis; Acarbose and validamycin biosynthesis; Lipopolysaccharide biosynthesis; O-Antigen nucleotide sugar biosynthesis; O-Antigen repeat unit biosynthesis; Exopolysaccharide biosynthesis; Peptidoglycan biosynthesis; Teichoic acid biosynthesis; Glycerolipid metabolism; Inositol phosphate metabolism; Glycerophospholipid metabolism; alpha-Linolenic acid metabolism; Sphingolipid metabolism; Pyruvate metabolism; Toluene degradation; Chloroalkane and chloroalkene degradation; Glyoxylate and dicarboxylate metabolism; Nitrotoluene degradation; Propanoate metabolism; Styrene degradation; Butanoate metabolism; C5-Branched dibasic acid metabolism; One carbon pool by folate; Methane metabolism; Thiamine metabolism; Riboflavin metabolism; Vitamin B6 metabolism; Nicotinate and nicotinamide metabolism; Pantothenate and CoA biosynthesis; Biotin metabolism; Lipoic acid metabolism; Folate biosynthesis; Porphyrin metabolism; Terpenoid backbone biosynthesis; Carotenoid biosynthesis; Pinene, camphor and geraniol degradation; Nitrogen metabolism; Sulfur metabolism; Caprolactam degradation; Degradation of flavonoids; Biosynthesis of various plant secondary metabolites; Biosynthesis of unsaturated fatty acids
